Pathway: Metabolic pathways - Phodopus roborovskii (desert hamster) (part 11 of 15)
KEGG pathway prob01100
Organism: Phodopus roborovskii (desert hamster) (Eukaryotes > Animals > Mammals > Rodents)
Genes are placed on KEGG's reference pathway by orthology. The organism may not use every step.

Further reactions
  Estriol <=> 16alpha-Hydroxyestrone. Estriol + NAD+ <=> 16alpha-Hydroxyestrone + NADH + H+ (R04681, EC 1.1.1.62). Catalysed by 17beta-estradiol 17-dehydrogenase: Hsd17b1; 17beta-estradiol 17-dehydrogenase / very-long-chain 3-oxoacyl-CoA reductase: Hsd17b12; 17beta-estradiol 17-dehydrogenase / 3alpha(17beta)-hydroxysteroid dehydrogenase (NAD+): Hsd17b2; 17beta-estradiol 17-dehydrogenase / all-trans-retinol dehydrogenase (NAD+) / 3alpha(17beta)-hydroxysteroid dehydrogenase (NAD+): Hsd17b6; 17beta-estradiol 17-dehydrogenase / 3alpha(17beta)-hydroxysteroid dehydrogenase (NAD+) / 3-oxoacyl-[acyl-carrier protein] reductase alpha subunit: Hsd17b8; 17beta-estradiol 17-dehydrogenase / 3beta-hydroxysteroid 3-dehydrogenase: Hsd17b7.
  Estriol <=> 16alpha-Hydroxyestrone. Estriol + NADP+ <=> 16alpha-Hydroxyestrone + NADPH + H+ (R04682, EC 1.1.1.62). Catalysed by 17beta-estradiol 17-dehydrogenase: Hsd17b1; 17beta-estradiol 17-dehydrogenase / very-long-chain 3-oxoacyl-CoA reductase: Hsd17b12; 17beta-estradiol 17-dehydrogenase / 3alpha(17beta)-hydroxysteroid dehydrogenase (NAD+): Hsd17b2; 17beta-estradiol 17-dehydrogenase / all-trans-retinol dehydrogenase (NAD+) / 3alpha(17beta)-hydroxysteroid dehydrogenase (NAD+): Hsd17b6; 17beta-estradiol 17-dehydrogenase / 3alpha(17beta)-hydroxysteroid dehydrogenase (NAD+) / 3-oxoacyl-[acyl-carrier protein] reductase alpha subunit: Hsd17b8; 17beta-estradiol 17-dehydrogenase / 3beta-hydroxysteroid 3-dehydrogenase: Hsd17b7.
  Estrone <=> Estradiol-17beta. Estradiol-17beta + NADP+ <=> Estrone + NADPH + H+ (R02353, EC 1.1.1.51, 1.1.1.62). Catalysed by 17beta-estradiol 17-dehydrogenase: Hsd17b1; aldo-keto reductase family 1 member C3: 127229800; 17beta-estradiol 17-dehydrogenase / very-long-chain 3-oxoacyl-CoA reductase: Hsd17b12; 17beta-estradiol 17-dehydrogenase / 3alpha(17beta)-hydroxysteroid dehydrogenase (NAD+): Hsd17b2; 17beta-estradiol 17-dehydrogenase / all-trans-retinol dehydrogenase (NAD+) / 3alpha(17beta)-hydroxysteroid dehydrogenase (NAD+): Hsd17b6; 17beta-estradiol 17-dehydrogenase / 3alpha(17beta)-hydroxysteroid dehydrogenase (NAD+) / 3-oxoacyl-[acyl-carrier protein] reductase alpha subunit: Hsd17b8; 17beta-estradiol 17-dehydrogenase / 3beta-hydroxysteroid 3-dehydrogenase: Hsd17b7.
  Estrone <=> 16alpha-Hydroxyestrone. Estrone + H+ + Oxygen + NADPH <=> 16alpha-Hydroxyestrone + NADP+ + H2O (R02356, EC 1.14.14.1). Catalysed by cytochrome P450 family 3 subfamily A: 127237130, 127237200, 127237281, 127237283, 127237293.
  Thymine <=> Thymidine. Thymidine + Orthophosphate <=> Thymine + 2-Deoxy-D-ribose 1-phosphate (R01570, EC 2.4.2.4). Catalysed by thymidine phosphorylase: Tymp (127225954).
  Thymidine <=> dTMP. ATP + Thymidine <=> ADP + dTMP (R01567, EC 2.7.1.21). Catalysed by thymidine kinase: Tk1 (127219784), Tk2 (127234430).
  dTMP <=> dTDP. dTDP + H2O <=> dTMP + Orthophosphate (R02092, EC 3.6.1.5). Catalysed by apyrase: Entpd3, Entpd8, Entpd1.
  dTDP <=> dTTP. dTTP + H2O <=> dTDP + Orthophosphate (R02095, EC 3.6.1.5). Catalysed by apyrase: Entpd3, Entpd8, Entpd1.
  dTTP <=> dTMP. dTTP + H2O <=> dTMP + Diphosphate (R11323, EC 3.6.1.9). Catalysed by ectonucleotide pyrophosphatase/phosphodiesterase family member 1/3: Enpp3, Enpp1.
  Thymidine <=> dTMP. dTMP + H2O <=> Thymidine + Orthophosphate (R01569, EC 3.1.3.5, 3.1.3.89). Catalysed by 5'-nucleotidase: Nt5c, Nt5m, Nt5c1b, 127221040, Nt5c1a, Nt5c2; 5'-deoxynucleotidase: Hddc2; 5'-nucleotidase: Nt5e.
  iGb3-Cer + UDP-N-acetyl-D-galactosamine <=> iGb4-Cer. UDP-N-acetyl-D-galactosamine + iGb3-Cer <=> UDP + iGb4-Cer (R11321, EC 2.4.1.79). Catalysed by galactosylgalactosylglucosylceramide beta-D-acetylgalactosaminyltransferase: B3galnt1.
  iGb4-Cer + UDP-N-acetyl-D-galactosamine <=> (Gal)2 (GalNAc)2 (Glc)1 (Cer)1. UDP-N-acetyl-D-galactosamine + iGb4-Cer <=> UDP + G02977 (R11322, EC 2.4.1.88). Catalysed by globoside alpha-N-acetylgalactosaminyltransferase: Gbgt1 (127222675).
  Thomsen-Friedenreich antigen <=> Sialyl T antigen. CMP-N-acetylneuraminate + Thomsen-Friedenreich antigen <=> CMP + Sialyl T antigen (R05913, EC 2.4.3.4). Catalysed by beta-galactoside alpha-2,3-sialyltransferase (sialyltransferase 4A): St3gal1 (127235263); beta-galactoside alpha-2,3-sialyltransferase (sialyltransferase 4B): St3gal2 (127234511).
  Sialyl T antigen <=> (Gal)1 (GalNAc)1 (Neu5Ac)2 (Ser/Thr)1. CMP-N-acetylneuraminate + Sialyl T antigen <=> CMP + G00027 (R05914, EC 2.4.3.3, 2.4.3.7). Catalysed by N-acetylgalactosaminide alpha-2,6-sialyltransferase (sialyltransferase 7C): St6galnac3 (127230324); N-acetylgalactosaminide alpha-2,6-sialyltransferase (sialyltransferase 7D): St6galnac4 (127222774); alpha-N-acetylgalactosaminide alpha-2,6-sialyltransferase (sialyltransferase 7A): St6galnac1 (127219535); alpha-N-acetylgalactosaminide alpha-2,6-sialyltransferase (sialyltransferase 7B): St6galnac2 (127219531).
  (GalNAc)1 (GlcNAc)1 (Ser/Thr)1 <=> (Gal)1 (GalNAc)1 (GlcNAc)1 (Ser/Thr)1. UDP-D-galactose + G00031 <=> UDP + G00032 (R07628, EC 2.4.1.-). Catalysed by beta-1,4-galactosyltransferase 5: B4galt5.
  Biotin <=> Biotinyl-5'-AMP. ATP + Biotin <=> Diphosphate + Biotinyl-5'-AMP (R01074, EC 6.3.4.10, 6.3.4.11, 6.3.4.15, 6.3.4.9). Catalysed by biotin---protein ligase: Hlcs (127227544).
  Biotinyl-5'-AMP <=> Holo-[carboxylase]. Biotinyl-5'-AMP + Apo-[carboxylase] <=> AMP + Holo-[carboxylase] (R05145, EC 6.3.4.10, 6.3.4.11, 6.3.4.15, 6.3.4.9). Catalysed by biotin---protein ligase: Hlcs.
  HCO3- <=> CO2. HCO3- + H+ <=> CO2 + H2O (R10092, EC 4.2.1.1). Catalysed by carbonic anhydrase: Ca6 (127213470), 127217741, Ca9 (127224592), 127226934, Ca13 (127231324), Ca1 (127231334), Ca3 (127231345), Ca8 (127231686), Ca12 (127231925), Ca14 (127233010), Ca5a (127234702), 127234727; carbonic anhydrase 2: Ca2 (127231353); carbonic anhydrase 4: Ca4 (127222523).
  Starch <=> alpha-D-Glucose. Starch + H2O <=> D-Glucose + Starch (R01790, EC 3.2.1.3). Catalysed by maltase-glucoamylase: 127214238, 127214309.
  Starch <=> Dextrin. Starch <=> Dextrin + Maltose (R02112, EC 3.2.1.1). Catalysed by alpha-amylase: 127223122, 127223123, 127223124.
  Maltodextrin <=> Maltose. Maltodextrin + H2O <=> Maltose (R11262, EC 3.2.1.1). Catalysed by alpha-amylase: 127223122, 127223123, 127223124.
  Maltose <=> D-Glucose. Maltose + H2O <=> 2 D-Glucose (R00028, EC 3.2.1.20). Catalysed by maltase-glucoamylase: 127214238, 127214309; lysosomal alpha-glucosidase: Gaa; neutral alpha-glucosidase C: Ganc.
  S-Adenosyl-L-homocysteine <=> S-Adenosyl-L-methionine. S-Adenosyl-L-methionine + Glycine <=> S-Adenosyl-L-homocysteine + Sarcosine (R00367, EC 2.1.1.20). Catalysed by glycine N-methyltransferase: Gnmt (127236611).
  6-Pyruvoyltetrahydropterin <=> 6-Lactoyl-5,6,7,8-tetrahydropterin. 6-Lactoyl-5,6,7,8-tetrahydropterin + NADP+ <=> 6-Pyruvoyltetrahydropterin + NADPH + H+ (R04285, EC 1.1.1.184, 1.1.1.21). Catalysed by aldehyde reductase: Akr1b1, 127215421, 127215422, 127218704, 127218705, 127218706; carbonyl reductase 1: 127227536, 127227537, 127227539.
  6-Lactoyl-5,6,7,8-tetrahydropterin <=> Tetrahydrobiopterin. Tetrahydrobiopterin + NADP+ <=> 6-Lactoyl-5,6,7,8-tetrahydropterin + NADPH + H+ (R01813, EC 1.1.1.153). Catalysed by sepiapterin reductase: Spr, 127235807.
  Tetrahydrobiopterin <=> Dihydrobiopterin. Dihydrobiopterin + NADH + H+ <=> Tetrahydrobiopterin + NAD+ (R01793, EC 1.5.1.34). Catalysed by dihydropteridine reductase: Qdpr (127213610).
  7,8-Dihydrobiopterin <=> Sepiapterin. 7,8-Dihydrobiopterin + NADP+ <=> Sepiapterin + NADPH + H+ (R02975, EC 1.1.1.153, 1.1.1.184). Catalysed by sepiapterin reductase: Spr, 127235807; carbonyl reductase 1: 127227536, 127227537, 127227539.
  Tetrahydrobiopterin <=> Dihydrobiopterin. Dihydrobiopterin + NADPH + H+ <=> Tetrahydrobiopterin + NADP+ (R01794, EC 1.5.1.34). Catalysed by dihydropteridine reductase: Qdpr.
  Tetrahydrobiopterin <=> 4a-Hydroxytetrahydrobiopterin. L-Phenylalanine + Tetrahydrobiopterin + Oxygen <=> L-Tyrosine + 4a-Hydroxytetrahydrobiopterin (R07211, EC 1.14.16.1). Catalysed by phenylalanine-4-hydroxylase: Pah.
  4a-Hydroxytetrahydrobiopterin <=> Dihydrobiopterin. 4a-Hydroxytetrahydrobiopterin <=> Dihydrobiopterin + H2O (R04734, EC 4.2.1.96). Catalysed by 4a-hydroxytetrahydrobiopterin dehydratase: Pcbd1 (127224029), Pcbd2 (127229069).
  Tetrahydrobiopterin <=> 4a-Hydroxytetrahydrobiopterin. L-Tyrosine + Tetrahydrobiopterin + Oxygen <=> 3,4-Dihydroxy-L-phenylalanine + 4a-Hydroxytetrahydrobiopterin (R07212, EC 1.14.16.2). Catalysed by tyrosine 3-monooxygenase: Th.
  Tetrahydrobiopterin <=> 4a-Hydroxytetrahydrobiopterin. L-Tryptophan + Tetrahydrobiopterin + Oxygen <=> 5-Hydroxy-L-tryptophan + 4a-Hydroxytetrahydrobiopterin (R07213, EC 1.14.16.4). Catalysed by tryptophan 5-monooxygenase: Tph1, Tph2.
  Tetrahydrobiopterin <=> 6-(1'-Hydroxy-2'-oxopropyl)-tetrahydropterin. Tetrahydrobiopterin + NADP+ <=> 6-(1'-Hydroxy-2'-oxopropyl)-tetrahydropterin + NADPH + H+ (R11764, EC 1.1.1.21). Catalysed by aldehyde reductase: Akr1b1, 127215421, 127215422, 127218704, 127218705, 127218706.
  6-(1'-Hydroxy-2'-oxopropyl)-tetrahydropterin <=> 6-Pyruvoyltetrahydropterin. 6-(1'-Hydroxy-2'-oxopropyl)-tetrahydropterin + NADP+ <=> 6-Pyruvoyltetrahydropterin + NADPH + H+ (R11763, EC 1.1.1.153, 1.1.1.213). Catalysed by sepiapterin reductase: Spr, 127235807; aldo-keto reductase family 1 member C3: 127229800.
  Tetrahydrobiopterin <=> 7,8-Dihydrobiopterin. Tetrahydrobiopterin + NADP+ <=> 7,8-Dihydrobiopterin + NADPH + H+ (R11765, EC 1.5.1.3). Catalysed by dihydrofolate reductase: Dhfr.
  Naringenin <=> Naringenin 7-O-beta-D-glucoside. Naringenin 7-O-beta-D-glucoside + H2O <=> Naringenin + beta-D-Glucose (R13081, EC 3.2.1.21). Catalysed by beta-glucosidase: 127213633.
  N-Acetylneuraminate <=> N-Acetyl-D-mannosamine. N-Acetylneuraminate <=> N-Acetyl-D-mannosamine + Pyruvate (R01811, EC 4.1.3.3). Catalysed by N-acetylneuraminate lyase: Npl (127223422).
  Tyramine <=> 4-Hydroxyphenylacetaldehyde. Tyramine + H2O + Oxygen <=> 4-Hydroxyphenylacetaldehyde + Ammonia + Hydrogen peroxide (R02382, EC 1.4.3.21, 1.4.3.4). Catalysed by monoamine oxidase: Maoa, Maob; primary-amine oxidase: Aoc2, Aoc3.
  Very-long-chain acyl-CoA <=> Very-long-chain trans-2,3-dehydroacyl-CoA. Very-long-chain acyl-CoA + NADP+ <=> Very-long-chain trans-2,3-dehydroacyl-CoA + NADPH + H+ (R10828, EC 1.3.1.93). Catalysed by very-long-chain enoyl-CoA reductase: Tecr (127229854).
  1,3-Diaminopropane <=> 3-Aminopropanal. 1,3-Diaminopropane + Oxygen + H2O <=> 3-Aminopropanal + Ammonia + Hydrogen peroxide (R03139, EC 1.4.3.21). Catalysed by primary-amine oxidase: Aoc2, Aoc3.
  (S)-4-Hydroxymandelonitrile <=> Dhurrin. Dhurrin + H2O <=> (S)-4-Hydroxymandelonitrile + beta-D-Glucose (R10035, EC 3.2.1.21). Catalysed by beta-glucosidase: 127213633.
  Sphinganine <=> Sphinganine 1-phosphate. ATP + Sphinganine <=> ADP + Sphinganine 1-phosphate (R02976, EC 2.7.1.91). Catalysed by sphingosine kinase: Sphk2, Sphk1.
  Sphinganine 1-phosphate <=> Ethanolamine phosphate. Sphinganine 1-phosphate <=> Ethanolamine phosphate + Hexadecanal (R02464, EC 4.1.2.27). Catalysed by sphinganine-1-phosphate aldolase: Sgpl1.
  Ethanolamine phosphate <=> Acetaldehyde. Ethanolamine phosphate + H2O <=> Acetaldehyde + Ammonia + Orthophosphate (R00748, EC 4.2.3.2). Catalysed by ethanolamine-phosphate phospho-lyase: Etnppl (127223031).
  Sphinganine <=> Dihydroceramide. Dihydroceramide + H2O <=> Fatty acid + Sphinganine (R06518, EC 3.5.1.23). Catalysed by dihydroceramidase: Acer3 (127227932); acid ceramidase: Asah1; neutral ceramidase: Asah2.
  Sphinganine <=> Sphinganine 1-phosphate. Sphinganine 1-phosphate + H2O <=> Sphinganine + Orthophosphate (R06520, EC 3.1.3.4). Catalysed by phospholipid phosphatase: Plpp2, Plpp1, Plpp3; sphingosine-1-phosphate phosphatase 1: Sgpp1 (127230701); sphingosine-1-phosphate phosphotase 2: Sgpp2 (127226483).
  Phytosphingosine <=> Phytoceramide. Phytoceramide + H2O <=> Fatty acid + Phytosphingosine (R06528, EC 3.5.1.23). Catalysed by acid ceramidase: Asah1; neutral ceramidase: Asah2.
  N-Acylsphingosine <=> Ceramide 1-phosphate. ATP + N-Acylsphingosine <=> ADP + Ceramide 1-phosphate (R01495, EC 2.7.1.138). Catalysed by ceramide kinase: Cerk (127225922).
  N-Acylsphingosine <=> Sphingosine. Acyl-CoA + Sphingosine <=> CoA + N-Acylsphingosine (R01496, EC 2.3.1.291, 2.3.1.297, 2.3.1.299). Catalysed by sphingoid base N-stearoyltransferase: Cers1; sphingoid base N-palmitoyltransferase: Cers6, Cers5; very-long-chain ceramide synthase: Cers2, Cers4.
  Sphingosine <=> Psychosine. UDP-alpha-D-galactose + Sphingosine <=> UDP + Psychosine (R01928, EC 2.4.1.47). Catalysed by ceramide galactosyltransferase: Ugt8.
  Sphingosine <=> Sphingosine 1-phosphate. Sphingosine 1-phosphate + H2O <=> Sphingosine + Orthophosphate (R06521, EC 3.1.3.4). Catalysed by phospholipid phosphatase: Plpp2, Plpp1, Plpp3; sphingosine-1-phosphate phosphatase 1: Sgpp1; sphingosine-1-phosphate phosphotase 2: Sgpp2.
  Sphingosine <=> Psychosine. Psychosine + H2O <=> D-Galactose + Sphingosine (R13179, EC 3.2.1.46). Catalysed by galactosylceramidase: Galc (127230863).
  N-Acylsphingosine <=> Glucosylceramide. Glucosylceramide + H2O <=> D-Glucose + N-Acylsphingosine (R01498, EC 3.2.1.45). Catalysed by glucosylceramidase: Gba1 (127233060); non-lysosomal glucosylceramidase: Gba2 (127224590).
  N-Acylsphingosine <=> Sphingomyelin. Sphingomyelin + H2O <=> N-Acylsphingosine + Choline phosphate (R02541, EC 3.1.4.12). Catalysed by sphingomyelin phosphodiesterase: Smpd1 (127228097); sphingomyelin phosphodiesterase 2: Smpd2 (127215169); sphingomyelin phosphodiesterase 3: 127214048, Smpd3 (127234608); sphingomyelin phosphodiesterase 4: Smpd4 (127226918); ectonucleotide pyrophosphatase/phosphodiesterase family member 7: Enpp7 (127221194).
  N-Acylsphingosine <=> Galactosylceramide. Galactosylceramide + H2O <=> D-Galactose + N-Acylsphingosine (R03617, EC 3.2.1.46). Catalysed by galactosylceramidase: Galc.
  Galactosylceramide <=> GM4. Galactosylceramide + N-Acetylneuraminate <=> GM4 + H2O (R04018, EC 3.2.1.18). Catalysed by sialidase-1: Neu1 (127224320); sialidase-2/3/4: Neu4 (127226634), Neu2 (127226661), Neu3 (127227963).
  Galactosylceramide <=> Sulfatide. Sulfatide + H2O <=> Galactosylceramide + Sulfate (R04856, EC 3.1.6.8). Catalysed by arylsulfatase A: Arsa (127225963).
  N-Acylsphingosine <=> Ceramide 1-phosphate. Ceramide 1-phosphate + H2O <=> N-Acylsphingosine + Orthophosphate (R06522, EC 3.1.3.4). Catalysed by phospholipid phosphatase: Plpp2, Plpp1, Plpp3; sphingosine-1-phosphate phosphatase 1: Sgpp1; sphingosine-1-phosphate phosphotase 2: Sgpp2.
  N-Acylsphingosine <=> Sphingomyelin. N-Acylsphingosine + Phosphatidylcholine <=> Sphingomyelin + 1,2-Diacyl-sn-glycerol (R08969, EC 2.7.8.27). Catalysed by sphingomyelin synthase / ceramide phosphoethanolamine synthase / phosphatidylethanolamine phospholipase C: 127217268, Sgms2 (127223026), Sgms1 (127233484).
  S-(Hydroxymethyl)glutathione <=> S-Formylglutathione. S-(Hydroxymethyl)glutathione + NAD+ <=> S-Formylglutathione + NADH + H+ (R06983, EC 1.1.1.284). Catalysed by S-(hydroxymethyl)glutathione dehydrogenase / alcohol dehydrogenase: Adh5.
  S-Formylglutathione <=> Formate. S-Formylglutathione + H2O <=> Formate + Glutathione (R00527, EC 3.1.2.12). Catalysed by S-formylglutathione hydrolase: Esd (127230182).
  (GlcNAc)2 (Man)5 (Asn)1 <=> (GlcNAc)3 (Man)5 (Asn)1. UDP-N-acetyl-D-glucosamine + G00012 <=> UDP + G00013 (R05983, EC 2.4.1.101). Catalysed by alpha-1,3-mannosyl-glycoprotein beta-1,2-N-acetylglucosaminyltransferase: Mgat1 (127219372).
  (GalNAc)2 (GlcA)1 (S)2 <=> DWA-2. G12336 + H2O <=> DWA-2 + N-Acetylgalactosamine 4-sulfate (R07825, EC 3.2.1.35). Catalysed by hyaluronoglucosaminidase: 127215463, 127215464, 127215465, 127215466, Hyal2, Hyal3, Hyal1.
  Molybdoenzyme molybdenum cofactor <=> Thio-molybdenum cofactor. Molybdoenzyme molybdenum cofactor + L-Cysteine + Reduced acceptor + H+ <=> Thio-molybdenum cofactor + L-Alanine + H2O + Acceptor (R11583, EC 2.8.1.9). Catalysed by molybdenum cofactor sulfurtransferase: Mocos (127234903).
  Dopamine <=> 3,4-Dihydroxyphenylacetaldehyde. Dopamine + H2O + Oxygen <=> 3,4-Dihydroxyphenylacetaldehyde + Ammonia + Hydrogen peroxide (R04300, EC 1.4.3.21, 1.4.3.4). Catalysed by monoamine oxidase: Maoa, Maob; primary-amine oxidase: Aoc2, Aoc3.
  Dopamine <=> 3-Methoxytyramine. S-Adenosyl-L-methionine + Dopamine <=> S-Adenosyl-L-homocysteine + 3-Methoxytyramine (R04301, EC 2.1.1.6). Catalysed by catechol O-methyltransferase: Comt (127226899), 127228000.
  3-Methoxytyramine <=> 3-Methoxy-4-hydroxyphenylacetaldehyde. 3-Methoxytyramine + H2O + Oxygen <=> 3-Methoxy-4-hydroxyphenylacetaldehyde + Hydrogen peroxide + Ammonia (R04890, EC 1.4.3.4). Catalysed by monoamine oxidase: Maoa, Maob.
  3-Methoxy-4-hydroxyphenylacetaldehyde <=> Homovanillate. 3-Methoxy-4-hydroxyphenylacetaldehyde + NAD+ + H2O <=> Homovanillate + NADH + H+ (R04888, EC 1.2.1.5). Catalysed by aldehyde dehydrogenase (NAD(P)+): Aldh3a1, Aldh3b1, 127228618, 127228619.
  Homovanillate <=> 3,4-Dihydroxyphenylacetate. S-Adenosyl-L-methionine + 3,4-Dihydroxyphenylacetate <=> S-Adenosyl-L-homocysteine + Homovanillate (R03304, EC 2.1.1.6). Catalysed by catechol O-methyltransferase: Comt, 127228000.
  3-Methoxy-4-hydroxyphenylacetaldehyde <=> Homovanillate. 3-Methoxy-4-hydroxyphenylacetaldehyde + NADP+ + H2O <=> Homovanillate + NADPH + H+ (R04889, EC 1.2.1.5). Catalysed by aldehyde dehydrogenase (NAD(P)+): Aldh3a1, Aldh3b1, 127228618, 127228619.
  gamma-L-Glutamyl-L-cysteine <=> 5-Oxoproline + L-Cysteine (R02743, EC 4.3.2.9). Catalysed by gamma-glutamylcyclotransferase: Ggct (127235656).
  5-Oxoproline <=> L-Glutamate. ATP + 5-Oxoproline + 2 H2O <=> ADP + Orthophosphate + L-Glutamate (R00251, EC 3.5.2.9). Catalysed by 5-oxoprolinase (ATP-hydrolysing): Oplah (127225688).
  Propanoate <=> Propanoyl-CoA. ATP + Propanoate + CoA <=> AMP + Diphosphate + Propanoyl-CoA (R00925, EC 6.2.1.1, 6.2.1.17). Catalysed by acetyl-CoA synthetase: Acss2, Acss1; propionyl-CoA synthetase: Acss3 (127237964).
  D-Tagatose 6-phosphate <=> D-Tagatose 1,6-bisphosphate. D-Tagatose 6-phosphate + ATP <=> D-Tagatose 1,6-bisphosphate + ADP (R03236, EC 2.7.1.11). Catalysed by 6-phosphofructokinase 1: Pfkl, Pfkm, Pfkp.
  D-Tagatose 6-phosphate <=> D-Tagatose 1,6-bisphosphate. CTP + D-Tagatose 6-phosphate <=> CDP + D-Tagatose 1,6-bisphosphate (R03237, EC 2.7.1.11). Catalysed by 6-phosphofructokinase 1: Pfkl, Pfkm, Pfkp.
  D-Tagatose 6-phosphate <=> D-Tagatose 1,6-bisphosphate. UTP + D-Tagatose 6-phosphate <=> UDP + D-Tagatose 1,6-bisphosphate (R03238, EC 2.7.1.11). Catalysed by 6-phosphofructokinase 1: Pfkl, Pfkm, Pfkp.
  D-Tagatose 6-phosphate <=> D-Tagatose 1,6-bisphosphate. ITP + D-Tagatose 6-phosphate <=> IDP + D-Tagatose 1,6-bisphosphate (R03239, EC 2.7.1.11). Catalysed by 6-phosphofructokinase 1: Pfkl, Pfkm, Pfkp.
  D-myo-Inositol 1,4,5-trisphosphate <=> 1D-myo-Inositol 1,4-bisphosphate. D-myo-Inositol 1,4,5-trisphosphate + H2O <=> 1D-myo-Inositol 1,4-bisphosphate + Orthophosphate (R03394, EC 3.1.3.56). Catalysed by inositol polyphosphate 5-phosphatase INPP5A: Inpp5a; inositol polyphosphate 5-phosphatase INPP5J/K: Inpp5k, Inpp5j.
  1D-myo-Inositol 1,4-bisphosphate <=> myo-Inositol 4-phosphate. 1D-myo-Inositol 1,4-bisphosphate + H2O <=> myo-Inositol 4-phosphate + Orthophosphate (R03393, EC 3.1.3.57). Catalysed by inositol polyphosphate 1-phosphatase: Inpp1.
  myo-Inositol 4-phosphate <=> myo-Inositol. myo-Inositol 4-phosphate + H2O <=> myo-Inositol + Orthophosphate (R01186, EC 3.1.3.25). Catalysed by myo-inositol-1(or 4)-monophosphatase: 127226282, Impa1, Impa2.
  D-myo-Inositol 1,4,5-trisphosphate <=> 1D-myo-Inositol 1,3,4,5-tetrakisphosphate. 1D-myo-Inositol 1,3,4,5-tetrakisphosphate + H2O <=> D-myo-Inositol 1,4,5-trisphosphate + Orthophosphate (R03434, EC 3.1.3.62). Catalysed by multiple inositol-polyphosphate phosphatase / 2,3-bisphosphoglycerate 3-phosphatase: Minpp1.
  1D-myo-Inositol 1,3,4,5-tetrakisphosphate <=> 1D-myo-Inositol 1,3,4-trisphosphate. ATP + 1D-myo-Inositol 1,3,4-trisphosphate <=> ADP + 1D-myo-Inositol 1,3,4,5-tetrakisphosphate (R03428, EC 2.7.1.159). Catalysed by inositol-1,3,4-trisphosphate 5/6-kinase / inositol-tetrakisphosphate 1-kinase: Itpk1.
  D-myo-Inositol 1,4,5-trisphosphate <=> 1D-myo-Inositol 1,4,5,6-tetrakisphosphate. ATP + D-myo-Inositol 1,4,5-trisphosphate <=> ADP + 1D-myo-Inositol 1,4,5,6-tetrakisphosphate (R05800, EC 2.7.1.151). Catalysed by inositol-polyphosphate multikinase: Ipmk.
  1D-myo-Inositol 1,4,5,6-tetrakisphosphate <=> 1D-myo-Inositol 1,3,4,5,6-pentakisphosphate. ATP + 1D-myo-Inositol 1,4,5,6-tetrakisphosphate <=> ADP + 1D-myo-Inositol 1,3,4,5,6-pentakisphosphate (R05801, EC 2.7.1.151). Catalysed by inositol-polyphosphate multikinase: Ipmk.
  Putrescine <=> 4-Aminobutyraldehyde. Putrescine + Oxygen + H2O <=> 4-Aminobutyraldehyde + Ammonia + Hydrogen peroxide (R01151, EC 1.4.3.22). Catalysed by diamine oxidase: Aoc1, 127235671, 127235673.
  4-Aminobutyraldehyde <=> 4-Aminobutanoate. 4-Aminobutyraldehyde + NADP+ + H2O <=> 4-Aminobutanoate + NADPH + H+ (R01986, EC 1.2.1.3). Catalysed by aldehyde dehydrogenase (NAD+): Aldh2, Aldh3a2, Aldh1b1; aldehyde dehydrogenase family 9 member A1: Aldh9a1; aldehyde dehydrogenase family 7 member A1: Aldh7a1.
  4-Aminobutyraldehyde <=> 4-Aminobutanoate. 4-Aminobutyraldehyde + NAD+ + H2O <=> 4-Aminobutanoate + NADH + H+ (R02549, EC 1.2.1.3). Catalysed by aldehyde dehydrogenase (NAD+): Aldh2, Aldh3a2, Aldh1b1; aldehyde dehydrogenase family 9 member A1: Aldh9a1; aldehyde dehydrogenase family 7 member A1: Aldh7a1.
  N-Methylputrescine <=> 1-Methylpyrrolinium. N-Methylputrescine + Oxygen + H+ <=> 1-Methylpyrrolinium + Hydrogen peroxide + Ammonia (R04027, EC 1.4.3.21). Catalysed by primary-amine oxidase: Aoc2, Aoc3.
  Putrescine <=> N-Acetylputrescine. Acetyl-CoA + Putrescine <=> CoA + N-Acetylputrescine (R01154, EC 2.3.1.57). Catalysed by diamine N-acetyltransferase: Sat2 (127219064).
  5-Hydroxy-L-tryptophan <=> 5-Hydroxy-N-formylkynurenine. 5-Hydroxy-L-tryptophan + Oxygen <=> 5-Hydroxy-N-formylkynurenine (R02702, EC 1.13.11.52). Catalysed by indoleamine 2,3-dioxygenase: Ido1, Ido2.
  5-Hydroxy-N-formylkynurenine <=> 5-Hydroxykynurenine. 5-Hydroxy-N-formylkynurenine + H2O <=> 5-Hydroxykynurenine + Formate (R04911, EC 3.5.1.9). Catalysed by arylformamidase: Afmid.
  L-Noradrenaline <=> 3,4-Dihydroxymandelaldehyde. L-Noradrenaline + H2O + Oxygen <=> 3,4-Dihydroxymandelaldehyde + Ammonia + Hydrogen peroxide (R02532, EC 1.4.3.4). Catalysed by monoamine oxidase: Maoa, Maob.
  3,4-Dihydroxymandelaldehyde <=> L-Adrenaline. L-Adrenaline + H2O + Oxygen <=> 3,4-Dihydroxymandelaldehyde + Methylamine + Hydrogen peroxide (R02919, EC 1.4.3.4). Catalysed by monoamine oxidase: Maoa, Maob.
  L-Adrenaline <=> L-Metanephrine. S-Adenosyl-L-methionine + L-Adrenaline <=> S-Adenosyl-L-homocysteine + L-Metanephrine (R02920, EC 2.1.1.6). Catalysed by catechol O-methyltransferase: Comt, 127228000.
  L-Metanephrine <=> 3-Methoxy-4-hydroxyphenylglycolaldehyde. L-Metanephrine + H2O + Oxygen <=> 3-Methoxy-4-hydroxyphenylglycolaldehyde + Hydrogen peroxide + Methylamine (R04894, EC 1.4.3.4). Catalysed by monoamine oxidase: Maoa, Maob.
  3-Methoxy-4-hydroxyphenylglycolaldehyde <=> 3-Methoxy-4-hydroxymandelate. 3-Methoxy-4-hydroxyphenylglycolaldehyde + NAD+ + H2O <=> 3-Methoxy-4-hydroxymandelate + NADH + H+ (R04891, EC 1.2.1.5). Catalysed by aldehyde dehydrogenase (NAD(P)+): Aldh3a1, Aldh3b1, 127228618, 127228619.
  3-Methoxy-4-hydroxyphenylglycolaldehyde <=> 3-Methoxy-4-hydroxymandelate. 3-Methoxy-4-hydroxyphenylglycolaldehyde + NADP+ + H2O <=> 3-Methoxy-4-hydroxymandelate + NADPH + H+ (R04892, EC 1.2.1.5). Catalysed by aldehyde dehydrogenase (NAD(P)+): Aldh3a1, Aldh3b1, 127228618, 127228619.
  3,4-Dihydroxymandelaldehyde <=> 3,4-Dihydroxyphenylethyleneglycol. 3,4-Dihydroxyphenylethyleneglycol + NAD+ <=> 3,4-Dihydroxymandelaldehyde + NADH + H+ (R04880, EC 1.1.1.1). Catalysed by S-(hydroxymethyl)glutathione dehydrogenase / alcohol dehydrogenase: Adh5; alcohol dehydrogenase 1/7: 127217922, 127222933, 127222934, 127222940, 127222943, 127222945, 127223141; alcohol dehydrogenase 6: 127217025, 127222937; alcohol dehydrogenase 4: 127217125, Adh4.
  3,4-Dihydroxyphenylethyleneglycol <=> 3-Methoxy-4-hydroxyphenylethyleneglycol. S-Adenosyl-L-methionine + 3,4-Dihydroxyphenylethyleneglycol <=> S-Adenosyl-L-homocysteine + 3-Methoxy-4-hydroxyphenylethyleneglycol (R04881, EC 2.1.1.6). Catalysed by catechol O-methyltransferase: Comt, 127228000.
  3,4-Dihydroxymandelaldehyde <=> 3,4-Dihydroxymandelate. 3,4-Dihydroxymandelaldehyde + NAD+ + H2O <=> 3,4-Dihydroxymandelate + NADH + H+ (R04882, EC 1.2.1.5). Catalysed by aldehyde dehydrogenase (NAD(P)+): Aldh3a1, Aldh3b1, 127228618, 127228619.
  3,4-Dihydroxymandelate <=> 3-Methoxy-4-hydroxymandelate. S-Adenosyl-L-methionine + 3,4-Dihydroxymandelate <=> S-Adenosyl-L-homocysteine + 3-Methoxy-4-hydroxymandelate (R04887, EC 2.1.1.6). Catalysed by catechol O-methyltransferase: Comt, 127228000.
  3,4-Dihydroxymandelaldehyde <=> 3,4-Dihydroxymandelate. 3,4-Dihydroxymandelaldehyde + NADP+ + H2O <=> 3,4-Dihydroxymandelate + NADPH + H+ (R04883, EC 1.2.1.5). Catalysed by aldehyde dehydrogenase (NAD(P)+): Aldh3a1, Aldh3b1, 127228618, 127228619.
  L-Noradrenaline <=> L-Normetanephrine. S-Adenosyl-L-methionine + L-Noradrenaline <=> S-Adenosyl-L-homocysteine + L-Normetanephrine (R02534, EC 2.1.1.6). Catalysed by catechol O-methyltransferase: Comt, 127228000.
  L-Normetanephrine <=> 3-Methoxy-4-hydroxyphenylglycolaldehyde. L-Normetanephrine + H2O + Oxygen <=> 3-Methoxy-4-hydroxyphenylglycolaldehyde + Ammonia + Hydrogen peroxide (R04893, EC 1.4.3.4). Catalysed by monoamine oxidase: Maoa, Maob.
  L-Glutamate 5-semialdehyde <=> L-Glutamate. L-Glutamate 5-semialdehyde + NAD+ + H2O <=> L-Glutamate + NADH + H+ (R00245, EC 1.2.1.88). Catalysed by 1-pyrroline-5-carboxylate dehydrogenase: Aldh4a1.
  3'-Phosphoadenylyl sulfate <=> Adenylyl sulfate. 3'-Phosphoadenylyl sulfate + H2O <=> Adenylyl sulfate + Orthophosphate (R00508, EC 3.1.3.7). Catalysed by 3'(2'), 5'-bisphosphate nucleotidase: Bpnt1 (127223744), 127225179; Golgi-resident PAP phosphatase: Bpnt2 (127231757).
  D-Galactose <=> Galactitol. D-Galactose + NADH + H+ <=> Galactitol + NAD+ (R01093, EC 1.1.1.21). Catalysed by aldehyde reductase: Akr1b1, 127215421, 127215422, 127218704, 127218705, 127218706.
  D-Galactose <=> Galactitol. D-Galactose + NADPH + H+ <=> Galactitol + NADP+ (R01095, EC 1.1.1.21). Catalysed by aldehyde reductase: Akr1b1, 127215421, 127215422, 127218704, 127218705, 127218706.
  UDP-alpha-D-galactose <=> Lactose. UDP-alpha-D-galactose + D-Glucose <=> UDP + Lactose (R00503, EC 2.4.1.22). Catalysed by alpha-lactalbumin: Lalba (127225587); beta-1,4-galactosyltransferase 1: B4galt1; beta-1,4-galactosyltransferase 2: B4galt2.
  Lactose <=> alpha-D-Glucose + D-Galactose. Lactose + H2O <=> alpha-D-Glucose + D-Galactose (R01678, EC 3.2.1.108, 3.2.1.23). Catalysed by lactase-phlorizin hydrolase: Lct (127236450); beta-galactosidase: Glb1.
  Raffinose <=> Sucrose. Raffinose + H2O <=> D-Galactose + Sucrose (R01103, EC 3.2.1.22). Catalysed by alpha-galactosidase: Gla (127218590).
  Melibiose <=> D-Glucose. Melibiose + H2O <=> D-Galactose + D-Glucose (R01101, EC 3.2.1.22). Catalysed by alpha-galactosidase: Gla.
